Anaplerotic Reactions in Staphylococcus hominis subsp hominis C80
Subsystem of EMBL GEMs Staphylococcus hominis subsp hominis C80, a genome-scale metabolic model of Staphylococcus hominis subsp hominis C80. It holds 3 reactions and 4 genes.
The model file names no subsystems; reactions are grouped by the subsystem or pathway that their identifiers have in BiGG, VMH, KEGG or MetaCyc, so a group may be only a fragment of its pathway.

- H2O + Diphosphate => H+ + 2 Phosphate in the cytosol. Inorganic diphosphatase (EC 3.6.1.1), encoded by WP_002448961.1 or WP_002454875.1 or WP_002455106.1.
- H2O + Inorganic triphosphate => H+ + Phosphate + Diphosphate in the cytosol. Inorganic triphosphatase (EC 3.6.1.25), encoded by WP_002454875.1.
- ATP + Oxaloacetate => ADP + CO2 + Phosphoenolpyruvate in the cytosol. Phosphoenolpyruvate carboxykinase (EC 4.1.1.49), encoded by WP_002455165.1.